Metabolism of xenobiotics by cytochrome P450 in [Acetobacter] sp. 46 36 & CAG:267 / Alphaproteobacteria bacterium UBA7083 (metagenomic species pangenome msp_0183)
Subsystem of Gut microbiome atlas model msp_0183, a genome-scale metabolic model of [Acetobacter] sp. 46 36 & CAG:267 / Alphaproteobacteria bacterium UBA7083 (metagenomic species pangenome msp_0183). It holds 18 reactions.
The model file names no subsystems; reactions are grouped by the subsystem or pathway that their identifiers have in BiGG, VMH, KEGG or MetaCyc, so a group may be only a fragment of its pathway.

reaction | equation | compartment | EC | gene rule | PMID
rxn04894: 2,2-Dichloroacetaldehyde:glutathione R-transferase | S-(2,2-Dichloro-1-hydroxy)ethyl glutathione -> GSH + 2,2-Dichloroacetaldehyde | cytosol | 2.5.1.18 | - | -
rxn04809: RX:glutathione R-transferase | GSH + (1R,2S)-Naphthalene epoxide -> (1R)-Hydroxy-(2R)-glutathionyl-1,2-dihydronaphthalene | cytosol | 2.5.1.18 | - | -
rxn04810: RX:glutathione R-transferase | GSH + (1S,2R)-Naphthalene epoxide -> (1R)-Glutathionyl-(2R)-hydroxy-1,2-dihydronaphthalene | cytosol | 2.5.1.18 | - | -
rxn04811: RX:glutathione R-transferase | GSH + (1S,2R)-Naphthalene epoxide -> (1S)-Hydroxy-(2S)-glutathionyl-1,2-dihydronaphthalene | cytosol | 2.5.1.18 | - | -
rxn04830: 1-Nitronaphthalene-7,8-oxide:glutathione R-transferase | GSH + 1-Nitronaphthalene-7,8-oxide -> 1-Nitro-7-hydroxy-8-glutathionyl-7,8-dihydronaphthalene | cytosol | 2.5.1.18 | - | -
rxn04831: 1-Nitronaphthalene-7,8-oxide:glutathione R-transferase | GSH + 1-Nitronaphthalene-7,8-oxide -> 1-Nitro-7-glutathionyl-8-hydroxy-7,8-dihydronaphthalene | cytosol | 2.5.1.18 | - | -
rxn04832: 1-Nitronaphthalene-5,6-oxide:glutathione R-transferase | GSH + 1-Nitronaphthalene-5,6-oxide -> 1-Nitro-5-hydroxy-6-glutathionyl-5,6-dihydronaphthalene | cytosol | 2.5.1.18 | - | -
rxn04833: 1-Nitronaphthalene-5,6-oxide:glutathione R-transferase | GSH + 1-Nitronaphthalene-5,6-oxide -> 1-Nitro-5-glutathionyl-6-hydroxy-5,6-dihydronaphthalene | cytosol | 2.5.1.18 | - | -
rxn04872: Bromobenzene-3,4-oxide:glutathione R-transferase | GSH + Bromobenzene-3,4-oxide <-> 3,4-Dihydro-3-hydroxy-4-S-glutathionyl bromobenzene | cytosol | 2.5.1.18 | - | -
rxn04873: Bromobenzene-2,3-oxide:glutathione R-transferase | GSH + Bromobenzene-2,3-oxide <-> 2,3-Dihydro-2-S-glutathionyl-3-hydroxy bromobenzene | cytosol | 2.5.1.18 | - | -
rxn04886: Benzo[a]pyrene-4,5-oxide:glutathione R-transferase | GSH + Benzo[a]pyrene-4,5-oxide -> 4,5-Dihydro-4-hydroxy-5-S-glutathionyl-benzo[a]pyrene | cytosol | 2.5.1.18 | - | -
rxn04887: Benzo[a]pyrene-7,8-diol:glutathione R-transferase | GSH + Benzo[a]pyrene-7,8-diol <-> H2O + 7,8-Dihydro-7-hydroxy-8-S-glutathionyl-benzo[a]pyrene | cytosol | 2.5.1.18 | - | -
rxn04895: 1,1-Dichloroethylene epoxide:glutathione R-transferase | GSH + 2,2-Dichlorooxirane <-> H+ + Cl- + 2-(S-Glutathionyl)acetyl chloride | cytosol | 2.5.1.18 | - | -
rxn04896: Chloroacetyl chloride:glutathione R-transferase | GSH + Chloroacetyl chloride <-> H+ + Cl- + S-(2-Chloroacetyl)glutathione | cytosol | 2.5.1.18 | - | -
rxn04903: Trichloroethene:glutathione R-transferase | GSH + TCE <-> H+ + Cl- + DCVG | cytosol | 2.5.1.18 | - | -
rxn07181: 2-(S-Glutathionyl)acetyl chloride:glutathione R-transferase | GSH + 2-(S-Glutathionyl)acetyl chloride <-> H+ + Cl- + 2-(S-Glutathionyl)acetyl glutathione | cytosol | 2.5.1.18 | - | -
rxn04916: 1,2-Dibromoethane:glutathione R-transferase | GSH + 1,2-Dibromoethane <-> H+ + 2 HBr + Glutathione episulfonium ion | cytosol | 2.5.1.18 | - | -
rxn04919: 2-Bromoacetaldehyde:glutathione R-transferase | GSH + 2-Bromoacetaldehyde <-> H+ + HBr + S-(Formylmethyl)glutathione | cytosol | 2.5.1.18 | - | -